A KEGG organism pathway
Organism: Hyphomonas neptunium (Prokaryotes > Bacteria > Alphaproteobacteria > Hyphomonas)
The steps and any description are KEGG's general ones. This genome's genes are matched to them by orthology.

Reaction sequence 1:
1. Sulfate => Adenylyl sulfate. ATP + Sulfate <=> Diphosphate + Adenylyl sulfate (R00529, EC 2.7.7.4). Catalysed by bifunctional enzyme CysN/CysC: cysNC (HNE_0776); sulfate adenylyltransferase subunit 2: cysD (HNE_0777).
2. Adenylyl sulfate => 3'-Phosphoadenylyl sulfate. ATP + Adenylyl sulfate <=> ADP + 3'-Phosphoadenylyl sulfate (R00509, EC 2.7.1.25). Catalysed by bifunctional enzyme CysN/CysC: cysNC.
3. 3'-Phosphoadenylyl sulfate => Sulfite. Thioredoxin + 3'-Phosphoadenylyl sulfate <=> Thioredoxin disulfide + Sulfite + Adenosine 3',5'-bisphosphate (R02021, EC 1.8.4.8). Catalysed by phosphoadenosine phosphosulfate reductase: cysH (HNE_0327).
4. Sulfite => Hydrogen sulfide. Hydrogen sulfide + 3 NADP+ + 3 H2O <=> Sulfite + 3 NADPH + 3 H+ (R00858, EC 1.8.1.2). Catalysed by sulfite reductase (NADPH) hemoprotein beta-component: HNE_0325.

Further reactions:
  Thiosulfate => Sulfate. Thiosulfate + 5 H2O + 8 Ferricytochrome c <=> 2 Sulfate + 8 Ferrocytochrome c + 10 H+ (R10151). Catalysed by L-cysteine S-thiosulfotransferase: HNE_2476; L-cysteine S-thiosulfotransferase: HNE_2479; sulfur-oxidizing protein SoxY: soxY (HNE_2478); sulfur-oxidizing protein SoxZ: HNE_2477.
  Hydrogen sulfide => Sulfur. Hydrogen sulfide + 2 Ferricytochrome c <=> Sulfur + 2 Ferrocytochrome c + 2 H+ (R09499, EC 1.8.2.3). Catalysed by sulfide dehydrogenase [flavocytochrome c] flavoprotein chain: HNE_2480; cytochrome subunit of sulfide dehydrogenase: HNE_2481.
  Hydrogen sulfide => L-Cysteine. O-Acetyl-L-serine + Hydrogen sulfide <=> L-Cysteine + Acetate (R00897, EC 2.5.1.47). Catalysed by cysteine synthase: cysK (HNE_0049), HNE_0181, HNE_1420.

This pathway is Sulfur cycle - Hyphomonas neptunium.
KEGG pathway hne01320
Class: Pathway map

Sulfur is one of the six most common chemical elements CHNOPS that constitute living organisms. This map shows a biogeochemical cycle of sulfur compounds and how different microorganisms are responsible for chemical transformations under different environments including atmospheric, hydrospheric and lithospheric environments. Details of chemical reactions and responsible enzymes are shown in map00920 for Sulfur metabolism. Here chemical transformations are represented by KEGG modules, including sulfur reduction from elemental sulfur to hydrogen sulfide by sulfur-reducing bacteria and archaea, sulfide oxidation from hydrogen sulfide to elemental sulfur by sulfur-oxidizing phototrophs, sulfur oxidataion from thiosulfate to sulfate by sulfur-oxidizing chemotrophs, dissimilatory sulfate reduction by sulfate-reducing bacteria and archaea, and assimilatory sulfate reduction by both prokaryotes and eukaryotes excluding animals.

Modules complete in this genome:
  Cysteine biosynthesis, serine => cysteine (M00021)
  Sulfide oxidation, sulfide => sulfur (M00985)
